2702.434 (emmamglass/bacterialvaginosis_interactions): Pentose phosphate pathway
Organism: Gardnerella vaginalis
16 reactions and 23 genes.
The model file names no subsystems; reactions are grouped by the subsystem or pathway that their identifiers have in BiGG, VMH, KEGG or MetaCyc, so a group may be only a fragment of its pathway.
Identifiers like stur:STURON_00823 are KEGG genes, often of other species, which seem to stand in for this genome's matching genes.

1. Phosphoglucomutase (rxn34262_c), EC 5.4.2.2, 5.4.2.7
   Ribose 1-phosphate ⇌ alpha-D-Ribose 5-phosphate  (cytosol)
   Genes: stur:STURON_00823 or jaz:YQ44_22100 or gvh:HMPREF9231_1168

2. Transketolase (rxn34273_c), EC 2.2.1.1
   D-Xylulose5-phosphate + alpha-D-Ribose 5-phosphate ⇌ Glyceraldehyde3-phosphate + Sedoheptulose7-phosphate  (cytosol)
   Genes: gvg:HMPREF0421_20791 or apv:Apar_0129

3. Transaldolase (rxn33318_c), EC 2.2.1.2
   Sedoheptulose7-phosphate + Glyceraldehyde3-phosphate ⇌ D-Erythrose4-phosphate + D-fructose-6-phosphate  (cytosol)
   Genes: gvg:HMPREF0421_20790

4. D-Fructose 6-phosphate:D-glyceraldehyde-3-phosphate glycolaldehyde transferase (rxn27536_c), EC 2.2.1.1
   D-Xylulose5-phosphate + D-Erythrose4-phosphate ⇌ Glyceraldehyde3-phosphate + 6-O-phosphonato-beta-D-fructofuranose  (cytosol)
   Genes: gvg:HMPREF0421_20791 or apv:Apar_0129

5. 2-Deoxy-D-Ribose-5-Phosphate Acetaldehyde-Lyase (D-Glyceraldehyde-3-Phosphate-Forming) (rxn00784_c), EC 4.1.2.4
   deoxyribose-5-phosphate ⇌ Acetaldehyde + Glyceraldehyde3-phosphate  (cytosol)
   Genes: gvh:HMPREF9231_0152

6. 2-Deoxy-D-ribose 1-phosphate 1,5-phosphomutase (rxn01986_c), EC 5.4.2.7
   deoxyribose-1-phosphate ⇌ deoxyribose-5-phosphate  (cytosol)
   Genes: jaz:YQ44_22100

7. Deoxyribokinase (rxn01987_c), EC 2.7.1.15
   ADP + H+ + deoxyribose-5-phosphate ⇌ Thyminose + ATP  (cytosol)
   Genes: gvh:HMPREF9231_0377 or gvh:HMPREF9231_0149 or phau:PH4a_17015 or mbj:KQ51_01759 or gvh:HMPREF9231_0080

8. Gluconokinase (rxn34226_c), EC 2.7.1.12
   GLCN + ATP ⇌ ADP + H+ + 6-Phospho-D-gluconate  (cytosol)
   Genes: gvg:HMPREF0421_20297

9. Phosphogluconate Dehydrogenase (Decarboxylating) (rxn38009_c), EC 1.1.1.351, 1.1.1.44
   6-Phospho-D-gluconate + NADP ⇌ D-Ribulose5-phosphate + NADPH + CO2  (cytosol)
   Genes: gvg:HMPREF0421_20299 or snu:SPNA45_01674 or gvh:HMPREF9231_0192

10. 5-phosphoribose isomerase (rxn38284_c), EC 5.3.1.6
   ribose-5-phosphate ⇌ D-Ribulose5-phosphate  (cytosol)
   Genes: gvg:HMPREF0421_20386

11. Erythrose-4-Phosphate Epimerase (rxn28146_c), EC 5.1.3.1
   D-Ribulose5-phosphate ⇌ D-Xylulose5-phosphate  (cytosol)
   Genes: gvh:HMPREF9231_0758

12. D-Xylulose 5-Phosphate D-Glyceraldehyde-3-Phosphate-Lyase (Adding Phosphate; Acetyl-Phosphate-Forming) (rxn01187_c), EC 4.1.2.22, 4.1.2.9
   Phosphate + D-Xylulose5-phosphate → H2O + Glyceraldehyde3-phosphate + Acetylphosphate  (cytosol)
   Genes: gvg:HMPREF0421_20576

13. 6-Phosphogluconolactonase (rxn19018_c), EC 3.1.1.31
   6-phospho-D-glucono-1-5-lactone + H2O ⇌ H+ + 6-Phospho-D-gluconate  (cytosol)
   Genes: gvh:HMPREF9231_0193

14. Ribokinase (rxn33469_c), EC 2.7.1.15
   D-Ribose + ATP ⇌ ADP + H+ + ribose-5-phosphate  (cytosol)
   Genes: gvh:HMPREF9231_0377 or gvh:HMPREF9231_0149 or phau:PH4a_17015 or mbj:KQ51_01759 or gvh:HMPREF9231_0080

15. 5-phosphoribose pyrophosphorylase (rxn38273_c), EC 2.7.6.1
   ribose-5-phosphate + ATP ⇌ PRPP + AMP + H+  (cytosol)
   Genes: gvg:HMPREF0421_21160 or gvg:HMPREF0421_20861

16. 6-phosphoglucose dehydrogenase (rxn38115_c), EC 1.1.1.49
   NADP + beta-D-Glucose 6-phosphate ⇌ NADPH + H+ + 6-phospho-D-glucono-1-5-lactone  (cytosol)
   Genes: gvg:HMPREF0421_21326